Pathway: Quorum sensing - Brucella canis Oliveri
KEGG pathway bol02024
Organism: Brucella canis Oliveri (Prokaryotes > Bacteria > Alphaproteobacteria > Brucella)
Genes are placed on KEGG's reference pathway by orthology. The organism may not use every step.
Class: Cellular Processes > Cellular community - prokaryotes

Quorum sensing (QS) is a regulatory system that allows bacteria to share information about cell density and adjust gene expression accordingly. All QS bacteria produce and release chemical signal molecules called autoinducers (AIs) that increase in concentration as a function of cell density. The most commonly studied AIs belong to one of the following three categories: acylated homoserine lactones, also referred to as AI-1, used by Gram-negative bacteria; peptide signals, used by Gram-positive bacteria; and AI-2, used by both Gram-negative and Gram-positive bacteria. QS can be divided into at least 4 steps: production of AIs by the bacterial cell; release of AIs, either actively or passively, into the surrounding environment; recognition of AIs by specific receptors; and leading to changes in gene regulation once they exceed a threshold concentration. The processes controlled by QS include virulence, competence, conjugation, antibiotic production, motility, sporulation, and biofilm formation.

Interactions and regulation (reference wiring, genes placed by orthology):
  Succinate semialdehyde inhibits BCOUA_I1639 [blcR].

Genes:
  hfq (BCOUA_I1111): hfq [K03666]
  dhs (BCOUA_I1013): dhs [K01626; EC 2.5.1.54]
  BCOUA_I1374: unnamed protein product [K06998; EC 5.3.3.17]
  BCOUA_II0368: unnamed protein product [K20266]
  BCOUA_II0366: unnamed protein product [K07344]
  BCOUA_II0115: unnamed protein product [K02055]
  BCOUA_II0326: unnamed protein product [K02055]
  BCOUA_II0810: unnamed protein product [K02055]
  BCOUA_II0113: unnamed protein product [K02053]
  BCOUA_II0329: unnamed protein product [K02053]
  BCOUA_II0807: unnamed protein product [K02053]
  BCOUA_II0114: unnamed protein product [K02054]
  BCOUA_II0328: unnamed protein product [K02054]
  BCOUA_II0112: unnamed protein product [K02052]
  BCOUA_II0327: unnamed protein product [K02052]
  BCOUA_II0809: unnamed protein product [K02052]
  BCOUA_I0014: unnamed protein product [K01999]
  BCOUA_I1293: unnamed protein product [K01999]
  BCOUA_I1782: unnamed protein product [K01999]
  BCOUA_I1785: unnamed protein product [K01999]
  BCOUA_II0024: unnamed protein product [K01999]
  BCOUA_II0392: unnamed protein product [K01999]
  BCOUA_II0648: unnamed protein product [K01999]
  BCOUA_II0953: unnamed protein product [K01999]
  BCOUA_II1173: unnamed protein product [K01999]
  BCOUA_II1193: unnamed protein product [K01999]
  BCOUA_I1791: unnamed protein product [K01997]
  BCOUA_II0025: unnamed protein product [K01997]
  BCOUA_II0393: unnamed protein product [K01997]
  BCOUA_II0649: unnamed protein product [K01997]
  BCOUA_II0956: unnamed protein product [K01997]
  BCOUA_II1174: unnamed protein product [K01997]
  BCOUA_II1194: unnamed protein product [K01997]
  BCOUA_I1790: unnamed protein product [K01998]
  BCOUA_II0026: unnamed protein product [K01998]
  BCOUA_II0650: unnamed protein product [K01998]
  BCOUA_II0957: unnamed protein product [K01998]
  BCOUA_II1175: unnamed protein product [K01995, K01998]
  BCOUA_I1789: unnamed protein product [K01995]
  BCOUA_II0651: unnamed protein product [K01995]
  BCOUA_II0954: unnamed protein product [K01995]
  BCOUA_II1196: unnamed protein product [K01995]
  BCOUA_II0028: unnamed protein product [K01996]
  BCOUA_II0395: unnamed protein product [K01996]
  BCOUA_II0652: unnamed protein product [K01996]
  BCOUA_II0955: unnamed protein product [K01996]
  BCOUA_II1176: unnamed protein product [K01996]
  BCOUA_II1197: unnamed protein product [K01996]
  BCOUA_I1639: unnamed protein product [K20539]
  fadD (BCOUA_I0289): fadD [K01897; EC 6.2.1.3]
  BCOUA_II1125: unnamed protein product [K09823]
  ribD (BCOUA_I0767): ribD [K11752; EC 3.5.4.26, 1.1.1.193]
  BCOUA_II0537: unnamed protein product [K15580]
  BCOUA_II0538: unnamed protein product [K15580]
  BCOUA_II0536: unnamed protein product [K15581]
  BCOUA_II0535: unnamed protein product [K15582]
  BCOUA_II0534: unnamed protein product [K10823, K15583]
  BCOUA_II0409: unnamed protein product [K02035]
  BCOUA_II0576: unnamed protein product [K02035]
  BCOUA_II0786: unnamed protein product [K02035]
  BCOUA_II1012: unnamed protein product [K02035]
  BCOUA_II1084: unnamed protein product [K02035]
  BCOUA_II1090: unnamed protein product [K02035]
  BCOUA_II1097: unnamed protein product [K02035]
  BCOUA_II0408: unnamed protein product [K02033]
  BCOUA_II0785: unnamed protein product [K02033]
  BCOUA_II1011: unnamed protein product [K02033]
  BCOUA_II1081: unnamed protein product [K02033]
  BCOUA_II1092: unnamed protein product [K02033]
  BCOUA_II1098: unnamed protein product [K02033]
  BCOUA_II0407: unnamed protein product [K02034]
  BCOUA_II0784: unnamed protein product [K02034]
  BCOUA_II1010: unnamed protein product [K02034]
  BCOUA_II1080: unnamed protein product [K02034]
  BCOUA_II1093: unnamed protein product [K02034]
  BCOUA_II1099: unnamed protein product [K02034]
  BCOUA_II0405: unnamed protein product [K02031]
  BCOUA_II1009: unnamed protein product [K02031]
  BCOUA_II1079: unnamed protein product [K02031]
  BCOUA_II1094: unnamed protein product [K02031]
  BCOUA_II0404: unnamed protein product [K02032]
  BCOUA_II1008: unnamed protein product [K02032]
  BCOUA_II1078: unnamed protein product [K02032]
  BCOUA_II1101: unnamed protein product [K02032]
  BCOUA_II1023: unnamed protein product [K03217]
  BCOUA_I0891: unnamed protein product [K12257]
  BCOUA_I1324: unnamed protein product [K12257]
  secE (BCOUA_I1250): secE [K03073]
  BCOUA_I1137: unnamed protein product [K03075]
  secY (BCOUA_I1213): secY [K03076]
  BCOUA_I0890: unnamed protein product [K03210]
  secA (BCOUA_I1945): secA [K03070; EC 7.4.2.8]
  ftsY (BCOUA_I1934): ftsY [K03110]
  secB (BCOUA_I2072): secB [K03071]
  ffh (BCOUA_I1826): ffh [K03106; EC 3.6.5.4]

Compounds on the reference map, across all species:
Oxygen; Orthophosphate; Sulfate; Succinate semialdehyde; 4-Aminobutanoate; L-Noradrenaline; L-Adrenaline; L-Fucose; N-Butyryl-L-homoserine lactone; N-(3-Oxooctanoyl)homoserine lactone; N-Heptanoylhomoserine lactone; N-(3-Hydroxy-7-cis-tetradecenoyl)homoserine lactone; 2-Heptyl-3-hydroxy-quinolone; AI-2; 3',5'-Cyclic diGMP; CAI-1; N-Acyl-L-homoserine lactone; cis-11-Methyl-2-dodecenoic acid; 2-Heptyl-4(1H)-quinolone; N-(4-Coumaroyl)-L-homoserine lactone; (4S)-4-Hydroxy-5-phosphooxypentane-2,3-dione; N-(3-Hydroxybutanoyl)-L-homoserine lactone; N-Hexanoyl-L-homoserine lactone; N-(3-Oxohexanoyl)-L-homoserine lactone; N-Octanoyl-L-homoserine lactone; N-3-Hydroxyoctanoyl-L-homoserine lactone; N-3-Oxo-dodecanoyl-L-homoserine lactone; cis-2-Dodecenoic acid; AIP-1; CSP; CSP; Blp; SHP2; SHP3; cCF10; iCF10; cAD1; iAD1; ComX pheromone; PhrA pentapeptide; PhrC pentapeptide; PhrE pentapeptide; PhrF pentapeptide; PhrG pentapeptide; PhrH pentapeptide; PhrK pentapeptide; NprX peptide; PapR peptide; AIP-2; AIP-3; AIP-4; AgrD peptide; AgrD1 peptide; GBAP; R-THMF

Related pathways:
  Flagellar assembly
